Amino Acid Metabolism in an organism or community that the file does not name
Subsystem of SRR9275181.asm1 (Gibbons-Lab/2021_microbiome_course_data), a genome-scale metabolic model of an organism or community that the file does not name. It holds 54 reactions and 25 genes.
The model file names no subsystems; reactions are grouped by the subsystem or pathway that their identifiers have in BiGG, VMH, KEGG or MetaCyc, so a group may be only a fragment of its pathway.

1. 2-Acetolactate methylmutase
   (S)-2-Acetolactate → 2-Oxo-3-hydroxyisovalerate  (cytosol)
   Genes: k141_1401_81

2. (R)-2,3-Dihydroxy-3-methylbutanoate:NADP+ oxidoreductase
   (R)-2,3-Dihydroxy-3-methylbutanoate + NADP+ ⇌ 2-Oxo-3-hydroxyisovalerate + H+ + NADPH  (cytosol)
   Genes: k141_1401_81

3. 2 methylbutanal dehydrogenase acid forming
   2 methylbutyraldehyde + H2O + NAD+ ⇌ 2 methyl butanoic acid + 2 H+ + NADH  (cytosol)

4. Acetolactate synthase, EC 2.2.1.6
   (S)-2-Acetolactate + Thiamine diphosphate ⇌ Hydroxy ethyl Thiamin diphosphate + Pyruvate  (cytosol)
   Genes: k141_1401_78

5. O3-Acetyl-L-serine acetate-lyase (adding hydrogen sulfide)
   O-Acetyl-L-serine + Reduced thioredoxin + Thiosulfate → Acetate + L-Cysteine + Sulfite + Oxidized thioredoxin + H+  (cytosol)
   Genes: k141_376_122

6. Aspartate transaminase
   2-Oxoglutarate + L-Cysteine → L-Glutamate + Mercaptopyruvate  (cytosol)
   Genes: k141_128_168

7. Aminopeptidase
   Ala L glu L + H2O ⇌ L-Alanine + L-Glutamate  (cytosol)
   Genes: k141_1401_148

8. L-alanine dehydrogenase, EC 1.4.1.1
   L-Alanine + H2O + NAD+ → H+ + NADH + Ammonium + Pyruvate  (cytosol)
   Genes: k141_840_2

9. Aminopeptidase
   Ala-Gln + H2O ⇌ L-Alanine + L-Glutamine  (cytosol)
   Genes: k141_1401_148

10. Aminopeptidase
   Ala L asp L + H2O ⇌ L-Alanine + L-Aspartate  (cytosol)
   Genes: k141_1401_148

11. Aminopeptidase
   H2O + H+ + Met L ala L C8H16N2O3S ⇌ L-Alanine + L-Methionine  (cytosol)
   Genes: k141_1401_148

12. Aminopeptidase
   Ala-L-Thr-L + H2O ⇌ L-Alanine + L-Threonine  (cytosol)
   Genes: k141_1401_148

13. Aminopeptidase
   L-alanylglycine + H2O ⇌ L-Alanine + Glycine  (cytosol)
   Genes: k141_1401_148

14. Aminopeptidase
   Ala-Leu + H2O ⇌ L-Alanine + L-Leucine  (cytosol)
   Genes: k141_1401_148

15. Aminopeptidase
   Ala-His + H2O ⇌ L-Alanine + L-Histidine  (cytosol)
   Genes: k141_1401_148

16. Gly-Leu aminopeptidase
   Gly-Leu + H2O ⇌ Glycine + L-Leucine + H+  (cytosol)
   Genes: k141_1401_148

17. Aminopeptidase
   Gly asn L + H2O ⇌ L-Asparagine + Glycine  (cytosol)
   Genes: k141_1401_148

18. Aminopeptidase
   Gly asp L + H2O ⇌ L-Aspartate + Glycine  (cytosol)
   Genes: k141_1401_148

19. Argininosuccinate synthase, reversible
   L-Aspartate + ATP + L-Citrulline → AMP + N(omega)-(L-Arginino)succinate + Diphosphate + H+  (cytosol)
   Genes: k141_128_93

20. L-Aspartate 2-oxoglutarate aminotransferase
   L-Arogenate + Oxaloacetate ⇌ L-Aspartate + Prephenate + H+  (cytosol)
   Genes: k141_690_24

21. Aminopeptidase
   Gly-Gln + H2O ⇌ L-Glutamine + Glycine  (cytosol)
   Genes: k141_1401_148

22. Carbamoyl-phosphate synthase (glutamine-hydrolysing)
   2 ATP + L-Glutamine + H2O + Bicarbonate → 2 ADP + Carbamoyl phosphate + L-Glutamate + 2 H+ + Phosphate  (cytosol)
   Genes: k141_751_312 and k141_751_313

23. Aminopeptidase
   Gly glu L + H2O ⇌ L-Glutamate + Glycine  (cytosol)
   Genes: k141_1401_148

24. Aminopeptidase
   Gly-Met + H2O ⇌ Glycine + L-Methionine  (cytosol)
   Genes: k141_1401_148

25. Gly-Cys aminopeptidase
   Gly-Cys + H2O ⇌ L-Cysteine + Glycine + H+  (cytosol)
   Genes: k141_1401_148

26. Gly-Phe aminopeptidase
   Gly-Phe + H2O ⇌ Glycine + L-Phenylalanine + H+  (cytosol)
   Genes: k141_1401_148

27. Gly-Try aminopeptidase
   Gly-Tyr + H2O ⇌ Glycine + L-Tyrosine + H+  (cytosol)
   Genes: k141_1401_148

28. Phospho-threonine phosphatase
   H2O + L-Threonine O-3-phosphate ⇌ Phosphate + L-Threonine  (cytosol)
   Genes: k141_1355_281

29. Aminopeptidase
   Gly pro L C7H12N2O3 + H2O → Glycine + H+ + L-Proline  (cytosol)
   Genes: k141_1401_148

30. Aminopeptidase
   H2O + Lysine-glutamine-glycine tripeptide → L-Glutamate + Glycine + L-Lysine  (cytosol)
   Genes: k141_1401_148

31. Aminopeptidase
   Glycine-glycine-glutamine tripeptide + H2O → L-Glutamine + 2 Glycine  (cytosol)
   Genes: k141_1401_148

32. Aminopeptidase
   H2O + Serine-glutamine-glycine tripeptide → L-Glutamate + Glycine + L-Serine  (cytosol)
   Genes: k141_1401_148

33. Aspartate-semialdehyde dehydrogenase
   4-Phospho-L-aspartate + NADPH + H+ ⇌ L-Aspartate 4-semialdehyde + NADP+ + Phosphate  (cytosol)
   Genes: k141_1355_81

34. Carboxyspermidine dehydrogenase, EC 1.5.1.43
   L-Aspartate 4-semialdehyde + H+ + NADPH + Putrescine → Carboxyspermidine + H2O + NADP+  (cytosol)
   Genes: k141_1401_327

35. Carboxynorspermidine decarboxylase, EC 4.1.1.96
   Carboxyspermidine + H+ → CO2 + Spermidine  (cytosol)
   Genes: k141_1243_209

36. Cystathionine gamma-lyase
   O-Acetyl-L-serine + L-Homocysteine → Acetate + L-Cystathionine + H+  (cytosol)
   Genes: k141_377_221

37. 3-deoxy-D-arabino-heptulosonate 7-phosphate synthetase
   D-Erythrose 4-phosphate + H2O + Phosphoenolpyruvate → 2-Dehydro-3-deoxy-D-arabino-heptonate 7-phosphate + Phosphate  (cytosol)
   Genes: k141_1435_61

38. Homocitrate synthase
   Acetyl-CoA + 2-Oxoglutarate + H2O + 2 H+ → CoA + 2 Hydroxybutane 1 2 4 tricarboxylate C7H7O7  (cytosol)
   Genes: k141_1163_84 or k141_1163_88

39. 3-isopropylmalate dehydrogenase
   3-Carboxy-2-hydroxy-4-methylpentanoate + NAD+ → (2S)-2-isopropyl-3-oxosuccinate + H+ + NADH  (cytosol)
   Genes: k141_1163_82

40. (2S)-2-isopropyl-3-oxosuccinate decarboxylation (spontaneous)
   (2S)-2-isopropyl-3-oxosuccinate + H+ → 4-Methyl-2-oxopentanoate + CO2  (cytosol)

41. LL-diaminopimelate aminotransferase, EC 2.6.1.83
   LL-2,6-Diaminoheptanedioate + 2-Oxoglutarate → L-Glutamate + H2O + H+ + 2,3,4,5-Tetrahydrodipicolinate  (cytosol)
   Genes: k141_751_342

42. L-Histidinol NAD oxidoreductase
   L-Histidinol + NAD+ → H+ + L-Histidinal + NADH  (cytosol)
   Genes: k141_1401_300

43. L-Histidinal NAD oxidoreductase
   H2O + L-Histidinal + NAD+ → 2 H+ + L-Histidine + NADH  (cytosol)
   Genes: k141_1401_300

44. 5-methyltetrahydropteroyltriglutamate methyltransferase
   S-Adenosyl-L-homocysteine + H+ + 5 Methyltetrahydropteroyltri L glutamate C25H36N8O12 ⇌ S-Adenosyl-L-methionine + Tetrahydropteroyltri L glutamate C24H34N8O12  (cytosol)

45. Phosphoribosyl-ATP pyrophosphatase
   H2O + 1-(5-Phosphoribosyl)-ATP → Diphosphate + 1-(5-Phosphoribosyl)-AMP + H+  (cytosol)
   Genes: k141_1433_37

46. 2 oxobutanoyl coa phosphotransacetylation
   2-Methylbutanoyl-CoA + Phosphate → 2 methylbutanoyl p + CoA  (cytosol)
   Genes: k141_1355_63

47. 2 methylbutanoyl p acyl kinase
   2 methylbutanoyl p + ADP → 2 methyl butanoic acid + ATP  (cytosol)
   Genes: k141_1355_62

48. Isovaleryl coa phosphotransacetylation
   Isovaleryl-CoA + Phosphate → CoA + Isovaleryl phosphate  (cytosol)
   Genes: k141_1355_63

49. Isovaleryl p acyl kinase
   ADP + Isovaleryl phosphate → 3 methylbutanoic acid + ATP  (cytosol)
   Genes: k141_1355_62

50. Isobutyryl phosphotransacetylase
   Isobutyryl-CoA + Phosphate → CoA + Isobutyryl phosphate  (cytosol)
   Genes: k141_1355_63

51. Isobutyryl p acyl kinase
   ADP + Isobutyryl phosphate → 2 methylpropanoic acid + ATP  (cytosol)
   Genes: k141_1355_62

52. 2 methylpropanoic acid transport H symport
   2 methylpropanoic acid [cytosol] + H+ [cytosol] ⇌ 2 methylpropanoic acid [extracellular space] + H+ [extracellular space]

53. Shikimate kinase
   ATP + Shikimate → ADP + Shikimate 5-phosphate + H+  (cytosol)
   Genes: k141_443_263

54. Phosphoserine:homoserine phosphotransferase
   L-Homoserine + O-Phospho-L-serine → O-Phospho-L-homoserine + L-Serine  (cytosol)

Genes: k141_1401_81, k141_1355_62, k141_1401_78, k141_376_122, k141_840_2, k141_1401_148, k141_128_93, k141_1355_81, k141_128_168, k141_751_312, k141_751_313, k141_1243_209, k141_1401_327, k141_377_221, k141_1435_61, k141_1163_84, k141_1163_88, k141_1163_82, k141_690_24, k141_751_342, k141_1401_300, k141_1433_37, k141_1355_63, k141_1355_281, k141_443_263